One subsystem of Gut microbiome atlas model msp_0910, a genome-scale metabolic model of Bifidobacterium catenulatum (metagenomic species pangenome msp_0910): 15 reactions.
The model file names no subsystems; reactions are grouped by the subsystem or pathway that their identifiers have in BiGG, VMH, KEGG or MetaCyc, so a group may be only a fragment of its pathway.

reaction | equation | compartment | EC | gene rule | PMID
(R)-Mevalonate:NAD+ oxidoreductase (CoA-acetylating) | 2 NAD + CoA + Mevalonic acid <-> 2 NADH + 2 H+ + HMG-CoA | cytosol | 1.1.1.88 | - | -
ATP:(R)-5-phosphomevalonate phosphotransferase | ATP + 5-phosphomevalonate <-> ADP + 5-diphosphomevalonate | cytosol | 2.7.4.2 | - | -
ATP:(R)-5-diphosphomevalonate carboxy-lyase (dehydrating) | ATP + 5-diphosphomevalonate -> ADP + Phosphate + CO2 + Isopentenyldiphosphate | cytosol | 4.1.1.33 | - | -
Isopentenyl-diphosphate delta3-delta2-isomerase | Isopentenyldiphosphate <-> DMAPP | cytosol | 5.3.3.2 | - | -
Dimethylallyl-diphosphate:isopentenyl-diphosphate | Isopentenyldiphosphate + DMAPP -> PPi + Geranyldiphosphate | cytosol | 2.5.1.1, 2.5.1.10, 2.5.1.29 | - | -
Geranyl-diphosphate:isopentenyl-diphosphate geranyltrans-transferase | Isopentenyldiphosphate + Geranyldiphosphate -> PPi + Farnesyldiphosphate | cytosol | 2.5.1.1, 2.5.1.10, 2.5.1.29 | - | -
trans,trans-Farnesyl-diphosphate:isopentenyl-diphosphate | Isopentenyldiphosphate + Farnesyldiphosphate -> PPi + Geranylgeranyl diphosphate | cytosol | 2.5.1.29 | - | -
decaprenyl synthase | 7 Isopentenyldiphosphate + Farnesyldiphosphate -> 7 PPi + all trans Decaprenyl diphosphate | cytosol | 2.5.1.91 | - | -
di-trans,poly-cis-Decaprenyl-diphosphate:isopentenyl-diphosphate | 7 Isopentenyldiphosphate + trans,trans,cis-Geranylgeranyl diphosphate -> 7 PPi + Bactoprenyl diphosphate | cytosol | 2.5.1.31 | - | -
ATP: 4-(Cytidine 5'-diphospho)-2-C-methyl-D-erythritol | ATP + 4--cytidine5-diphospho-2-C-methyl-D-erythritol <-> ADP + 2-phospho-4--cytidine5-diphospho-2-C-methyl-D-erythritol | cytosol | 2.7.1.148 | - | -
2-Phospho-4-(cytidine 5'-diphospho)-2-C-methyl-D-erythritol | CMP + 2-C-methyl-D-erythritol2-4-cyclodiphosphate -> 2-phospho-4--cytidine5-diphospho-2-C-methyl-D-erythritol | cytosol | 4.6.1.12 | - | -
1-Deoxy-D-xylulose-5-phosphate isomeroreductase | NADP + 2-C-methyl-D-erythritol4-phosphate <-> NADPH + H+ + 1-deoxy-D-xylulose5-phosphate | cytosol | 1.1.1.267 | - | -
(E)-4-hydroxy-3-methylbut-2-en-1-yl-diphosphate:oxidized ferredoxinoxidoreductase (hydrating) | 2-C-methyl-D-erythritol2-4-cyclodiphosphate + 2 Reducedferredoxin <-> H2O + 1-Hydroxy-2-methyl-2-butenyl 4-diphosphate + 2 Oxidizedferredoxin | cytosol | 1.17.7.1 | - | -
isopentenyl-diphosphate:NAD(P)+ oxidoreductase | NADPH + H+ + 1-Hydroxy-2-methyl-2-butenyl 4-diphosphate -> H2O + NADP + Isopentenyldiphosphate | cytosol | 1.17.1.2 | - | -
1-hydroxy-2-methyl-2-(E)-butenyl 4-diphosphate reductase (dmpp) | NADH + H+ + 1-Hydroxy-2-methyl-2-butenyl 4-diphosphate -> H2O + NAD + DMAPP | cytosol | 1.17.1.2 | - | -

Subsystem: Terpenoid backbone biosynthesis